# De Novo Triacylglycerol Biosynthesis TG(20:1(11Z)/20:2(11Z,14Z)/22:0) (SMP0091631, PW092652)

Organism: Rattus norvegicus
Category: Metabolic

## Description
A triglyceride (TG, triacylglycerol, TAG, or triacylglyceride) is an ester derived from glycerol and three fatty acids. Triglycerides are the main constituents of body fat in humans and other animals, as well as vegetable fat. They are also present in the blood to enable the bidirectional transference of adipose fat and blood glucose from the liver, and are a major component of human skin oils (Wikipedia). De novo biosynthesis of triglycerides is also known as the phosphatidic acid pathway, and it is mainly associated with the liver and adipose tissue. All membrane-localized enzymes are coloured dark green in the image. First, dihydroxyacetone phosphate (or glycerone phosphate) from glycolysis is used by the cytosolic enzyme glycerol-3-phosphate dehydrogenase [NAD(+)] to synthesize sn-glycerol 3-phosphate. Second, the mitochondrial outer membrane enzyme glycerol-3-phosphate acyltransferase esterifies an acyl-group to the sn-1 position of sn-glycerol 3-phosphate to form 1-acyl-sn-glycerol 3-phosphate (lysophosphatidic acid or LPA). The next three steps are localized to the endoplasmic reticulum membrane. The enzyme 1-acyl-sn-glycerol-3-phosphate acyltransferase converts LPA into phosphatidic acid (1,2-diacyl-sn-glycerol 3-phosphate) by esterifying an acyl-group to the sn-2 position of the glycerol backbone. Next, magnesium-dependent phosphatidate phosphatase catalyzes the conversion of phosphatidic acid into diacylglycerol. Last, the enzyme diacylglycerol O-acyltransferase synthesizes triacylglycerol from diacylglycerol and a fatty acyl-CoA.

## Proteins
Glycerol-3-phosphate dehydrogenase [NAD(+)] (Gpd1l, D3ZAP9); Glycerol-3-phosphate acyltransferase 2, mitochondrial (Gpat2, D3ZI76); 1-acylglycerol-3-phosphate O-acyltransferase 1; Lipin 2; Diacylglycerol O-acyltransferase 1 (Dgat1, Q9ERM3)

## Metabolites
Coenzyme A; DG(20:1(11Z)/20:2(11Z,14Z)/0:0); Dihydroxyacetone phosphate; Docosanoyl-CoA; Eicosadienoyl-CoA; Glycerol 3-phosphate; Gondoyl-CoA; Hydrogen Ion; LPA(20:1(11Z)/0:0); NAD; NADH; PA(20:1(11Z)/20:2(11Z,14Z)); Phosphate; TG(20:1(11Z)/20:2(11Z,14Z)/22:0); Water

## Reactions and transport
1. NADH + Dihydroxyacetone phosphate + Hydrogen Ion => NAD + Glycerol 3-phosphate; enzyme: Glycerol-3-phosphate dehydrogenase [NAD(+)], cytoplasmic (Gpd1l)
2. Gondoyl-CoA + Glycerol 3-phosphate => Coenzyme A + LPA(20:1(11Z)/0:0); enzyme: Glycerol-3-phosphate acyltransferase 2, mitochondrial (Gpat2)
3. Transport: LPA(20:1(11Z)/0:0) [Mitochondrial Outer Membrane] => LPA(20:1(11Z)/0:0) [Endoplasmic Reticulum Membrane]
4. LPA(20:1(11Z)/0:0) + Eicosadienoyl-CoA => Coenzyme A + PA(20:1(11Z)/20:2(11Z,14Z)); enzyme: 1-acylglycerol-3-phosphate O-acyltransferase 1
5. Water + PA(20:1(11Z)/20:2(11Z,14Z)) => DG(20:1(11Z)/20:2(11Z,14Z)/0:0) + Phosphate; enzyme: Lipin 2
6. DG(20:1(11Z)/20:2(11Z,14Z)/0:0) + Docosanoyl-CoA => Coenzyme A + TG(20:1(11Z)/20:2(11Z,14Z)/22:0); enzyme: Diacylglycerol O-acyltransferase (Dgat1)

## Linked pathways
Glycolysis via Dihydroxyacetone phosphate